A KEGG organism pathway
Organism: Listeria monocytogenes 08-5923 (serotype 1/2a) (Prokaryotes > Bacteria > Bacilli > Listeria)
Projected from a reference pathway through KEGG orthologs, so not all of it need apply to this organism.

Reactions:
L-Aspartate => 4-Phospho-L-aspartate. ATP + L-Aspartate <=> ADP + 4-Phospho-L-aspartate (R00480, EC 2.7.2.4). Catalysed by aspartate kinase: LM5923_1261, LM5923_2523, LM5923_1529.
Pyruvate + L-Aspartate 4-semialdehyde => (2S,4S)-4-Hydroxy-2,3,4,5-tetrahydrodipicolinate. L-Aspartate 4-semialdehyde + Pyruvate <=> (2S,4S)-4-Hydroxy-2,3,4,5-tetrahydrodipicolinate + H2O (R10147, EC 4.3.3.7). Catalysed by 4-hydroxy-tetrahydrodipicolinate synthase: dapA (LM5923_1528).
(2S,4S)-4-Hydroxy-2,3,4,5-tetrahydrodipicolinate => 2,3,4,5-Tetrahydrodipicolinate. 2,3,4,5-Tetrahydrodipicolinate + NAD+ + H2O <=> (2S,4S)-4-Hydroxy-2,3,4,5-tetrahydrodipicolinate + NADH + H+ (R04198, EC 1.17.1.8). Catalysed by 4-hydroxy-tetrahydrodipicolinate reductase: dapB (LM5923_2059).
(2S,4S)-4-Hydroxy-2,3,4,5-tetrahydrodipicolinate => 2,3,4,5-Tetrahydrodipicolinate. 2,3,4,5-Tetrahydrodipicolinate + NADP+ + H2O <=> (2S,4S)-4-Hydroxy-2,3,4,5-tetrahydrodipicolinate + NADPH + H+ (R04199, EC 1.17.1.8). Catalysed by 4-hydroxy-tetrahydrodipicolinate reductase: dapB.

Other genes on the map:
LM5923_1530: hypothetical protein [K00133; EC 1.2.1.11]

Compounds on the reference map, across all species:
S-Adenosyl-L-methionine; Pyruvate; L-Aspartate; Sulfate; L-Arginine; L-Serine; L-Tyrosine; L-Threonine; Adenylyl sulfate; L-Aspartate 4-semialdehyde; Isonocardicin A; 3-(4-Hydroxyphenyl)pyruvate; Nocardicin E; Nocardicin A; 4-Phospho-L-aspartate; (S)-4-Hydroxymandelate; 4-Hydroxyphenylglyoxylate; 2,3,4,5-Tetrahydrodipicolinate; N-Acetyl-L-2-amino-6-oxopimelate; L-4-Hydroxyphenylglycine; SQ 26180; Nocardicin C; Isonocardicin C; Nocardicin G; (2S,4S)-4-Hydroxy-2,3,4,5-tetrahydrodipicolinate; C20911; C20912; C20913; C20914; C20915; C20916; Tabtoxin; Tabtoxinine-beta-lactam; Isotabtoxin; Tabtoxinine-delta-lactam; N1-Acetyl-tabtoxinine-beta-lactam; Sulfazecin; MM 42842; 3alpha-Hydroxy-3-aminoacylmonobactamic acid

Name of this pathway: Monobactam biosynthesis - Listeria monocytogenes 08-5923 (serotype 1/2a)
KEGG pathway lmy00261
Class: Metabolism > Biosynthesis of other secondary metabolites

Monobactams are beta-lactam antibiotics containing a monocyclic beta-lactam nucleus, which is structurally different from penicillin and cephalosporin core structures with another fused ring. This diagram shows biosynthesis of nocardicin A, a naturally occurring monobactam, via the pentapeptide formed by condensation of L-4-hydroxyphenylglycine (L-pHPG), L-arginine and L-serine. Other naturally occurring monobactams are also shown but the biosynthetic pathway is not yet fully characterized. Sulfazecin and other 3-aminomonobactamic acid derivatives are derived from serine or threonine, and tabtoxinine-beta-lactam is a phytotoxin. Aztreonam, a synthetic monobactam originally isolated as SQ 26,180 from Chromobacterium violaceum, is the first clinically used monobactam.

Related pathways:
Alanine, aspartate and glutamate metabolism; Glycine, serine and threonine metabolism; Lysine biosynthesis; Phenylalanine, tyrosine and tryptophan biosynthesis
